Selenocompound metabolism in Ruminococcus sp. CAG:579 (metagenomic species pangenome msp_0481)
Subsystem of Gut microbiome atlas model msp_0481, a genome-scale metabolic model of Ruminococcus sp. CAG:579 (metagenomic species pangenome msp_0481). It holds 5 reactions.
The model file names no subsystems; reactions are grouped by the subsystem or pathway that their identifiers have in BiGG, VMH, KEGG or MetaCyc, so a group may be only a fragment of its pathway.

1. Selenomethionine methanethiol-lyase (deaminating), EC 4.4.1.11
   H2O + Selenomethionine <-> NH3 + 2-Oxobutyrate + Methaneselenol  (cytosol)

2. O-Succinyl-L-homoserine succinate-lyase (adding cysteine), EC 2.5.1.48
   Selenocysteine + O-Succinylhomoserine <-> Succinate + H+ + Selenocystathionine  (cytosol)

3. Selenocystathionine L-homocysteine-lyase (deaminating), EC 4.4.1.8
   H2O + Selenocystathionine -> NH3 + Pyruvate + Selenohomocysteine  (cytosol)

4. O-Phosphorylhomoserine succinate-lyase (adding cysteine), EC 2.5.1.48
   Selenocysteine + O-Phosphorylhomoserine <-> Phosphate + H+ + Selenocystathionine  (cytosol)

5. Hydrogen selenide:NADP+ oxidoreductase, EC 1.8.1.-
   3 NADPH + 3 H+ + Selenite -> 3 H2O + 3 NADP + Selenide  (cytosol)